One subsystem of Model Exported from COBRA Toolbox (emilpaulitz/PCM), a genome-scale metabolic model of an organism or community that the file does not name: 4 reactions and 3 genes.

1. (2R,3S)-3-methylmalate:NAD+ oxidoreductase, EC 1.1.1.85
   NADH + CO2, carbon dioxide + 2 H+, proton + 2-Oxobutanoate <-> NAD+ + D-erythro-3-Methylmalate  (chloroplast)
   Genes: At1g31180 or At1g80560 or At5g14200
   Rhea 32715, 32716; KEGG R00994; MetaNetX MNXR106779

2. (R)-2-methylmalate hydro-lyase (2-methylmaleate-forming), EC 4.2.1.35
   (R)-2-Methylmalate -> H2O, water + 2-Methylmaleate  (chloroplast)
   Rhea 22332, 22333; KEGG R03896; MetaNetX MNXR148444
   Note: Evidence and GPR from Uniprot or BRENDA

3. 2-methylmaleate hydratase;, EC 4.2.1.35
   H2O, water + 2-Methylmaleate -> D-erythro-3-Methylmalate  (chloroplast)
   Rhea 42424, 42425; KEGG R03898; MetaNetX MNXR153206
   Note: Evidence and GPR from Uniprot or BRENDA

4. rxn05109, EC 2.3.3.21
   H2O, water + Pyruvate + [FA0705] CoA 2:0 [Acetyl coenzyme A] + H+, proton -> CoA + (R)-2-Methylmalate  (chloroplast)
   Rhea 19045, 19046; KEGG R07399; MetaNetX MNXR149906
   Note: Evidence and GPR from Uniprot or BRENDA

Genes: At1g31180, At1g80560, At5g14200

Subsystem: C5-Branched dibasic acid metabolism